Reactions with no subsystem in Sphingobacterium sp. (strain 21) (part 5 of 7)
Subsystem of Path2Models BMID000000141825, a genome-scale metabolic model of Sphingobacterium sp. (strain 21). It holds 855 reactions and 767 genes.

455. MNXR64087_i, EC 2.3.1.179
   a cis,cis-delta17,29-C48:2-[acp] + a malonyl-[acp] <-> a cis,cis-delta19,31-3-oxo-C50:2-[acp] + CO(2) + holo-[acyl-carrier protein]  (intracellular)
   Genes: MetaCyc_GH04_1374_MONOMER or MetaCyc_GH04_4130_MONOMER

456. MNXR64055_i, EC 2.3.1.179
   a cis,cis-delta17,35-C54:2-[acp] + a malonyl-[acp] <-> a cis,cis-delta19,37-3-oxo-C56:2-[acp] + CO(2) + holo-[acyl-carrier protein]  (intracellular)
   Genes: MetaCyc_GH04_1374_MONOMER or MetaCyc_GH04_4130_MONOMER

457. MNXR64023_i, EC 2.3.1.179
   a cis,cis-delta7,19-C38:2-[acp] + a malonyl-[acp] <-> a cis,cis-delta9,21-3-oxo-C40:2-[acp] + CO(2) + holo-[acyl-carrier protein]  (intracellular)
   Genes: MetaCyc_GH04_1374_MONOMER or MetaCyc_GH04_4130_MONOMER

458. MNXR38093_i, EC 2.3.1.191
   H(+) + UDP-2,3-bis(3-hydroxytetradecanoyl)-D-glucosamine(2-) + holo-[acyl-carrier protein] <-> UDP-3-O-[(3R)-3-hydroxytetradecanoyl]-D-glucosamine(1-) + an (3R)-3-hydroxymyristoyl-[acp]  (intracellular)
   Genes: MetaCyc_GH04_1560_MONOMER

459. MNXR37931_i
   a cis-Δ3-decenoyl-[acp] + a malonyl-[acp] <-> a 3-oxo-cis-Δ5-dodecenoyl-[acp] + CO(2) + holo-[acyl-carrier protein]  (intracellular)

460. MNXR63793_i, EC 2.3.1.41
   H(+) + a hexanoyl-[acp] + malonyl-CoA <-> CoA + CO(2) + a 3-oxo-octanoyl-[acp]  (intracellular)
   Genes: MetaCyc_GH04_11_MONOMER or MetaCyc_GH04_2145_MONOMER

461. MNXR62231_i
   2-Hydroxymuconate semialdehyde + CO(2) <-> H(+) + H(+) + 2-hydroxy-5-carboxymuconate-6-semialdehyde  (intracellular)

462. MNXR62057_i, EC 4.1.1.8
   H(+) + oxalyl-CoA(5-) <-> CO(2) + formyl-CoA  (intracellular)

463. MNXR63855_i, EC 2.8.3.16
   formate + oxalyl-CoA(5-) <-> oxalate(2-) + formyl-CoA  (intracellular)
   Genes: MetaCyc_GH04_2364_MONOMER or MetaCyc_GH04_2365_MONOMER

464. MNXR22393_i
   3 H(+) + L-threonate + oxalate(2-) <-> hydrogen peroxide + dehydroascorbate (bicyclic form)  (intracellular)

465. MNXR22392_i
   H(+) + H2O + L-dehydroascorbate <-> dehydroascorbate (bicyclic form)  (intracellular)

466. MNXR22391_i
   H(+) + 2,3-diketogulonate <-> dehydroascorbate (bicyclic form)  (intracellular)

467. MNXR22397_i
   3 H(+) + cyclic-2,3-O-oxalyl-L-threonate <-> dehydroascorbate (bicyclic form)  (intracellular)

468. MNXR62056_i, EC 2.8.3.2
   succinate(2-) + oxalyl-CoA(5-) <-> oxalate(2-) + succinyl-CoA  (intracellular)

469. MNXR64196_i, EC 2.3.1.117
   H2O + (S)-2,3,4,5-tetrahydrodipicolinate(2-) + succinyl-CoA <-> CoA + L-2-succinylamino-6-oxoheptanedioate(3-)  (intracellular)
   Genes: MetaCyc_GH04_2458_MONOMER

470. MNXR64155_i, EC 2.8.3.5
   acetoacetate + succinyl-CoA <-> succinate(2-) + acetoacetyl-CoA  (intracellular)
   Genes: MetaCyc_GH04_4723_MONOMER or MetaCyc_GH04_4726_MONOMER

471. MNXR63284_i, EC 1.1.1.36
   H(+) + NADPH + acetoacetyl-CoA <-> (R)-3-hydroxybutanoyl-CoA(4-) + NADP(+)  (intracellular)

472. RXN-14050
   1-pyrroline-3-hydroxy-5-carboxylate + NADP(+) + 2 H2O <-> NADPH + H(+) + 4-hydroxy-L-glutamate: C5H8NO5  (intracellular)
   Genes: MetaCyc_GH04_355_MONOMER

473. MNXR9994_i, EC 1.1.1.201
   H(+) + 3alpha,12alpha-dihydroxy-7-oxo-5beta-cholanate + NADPH <-> 7-epicholate + NADP(+)  (intracellular)

474. 12beta-hydroxysteroid:NADP+ 12-oxidoreductase (MNXR6898_i), EC 1.1.1.238
   H(+) + 3alpha,7alpha-dihydroxy-12-oxo-5beta-cholanate + NADPH <-> 3alpha,7alpha,12beta-trihydroxy-5beta-cholanate + NADP(+)  (intracellular)
   KEGG R03495

475. 3alpha,7alpha,12alpha-trihydroxy-5beta-cholanate:NADP+ 12-oxidoreductase (MNXR7088_i), EC 1.1.1.176
   H(+) + 3alpha,7alpha-dihydroxy-12-oxo-5beta-cholanate + NADPH <-> cholate + NADP(+)  (intracellular)
   KEGG R02793

476. MNXR21502_i, EC 1.1.1.-
   H(+) + NADH(2-) + 3-dehydrocholate <-> cholate + NAD(+)  (intracellular)

477. 3alpha,7alpha,12alpha-Trihydroxy-5beta-cholanate:NAD+ 7-oxidoreductase (MNXR6858_i), EC 1.1.1.159
   H(+) + NADH(2-) + 3alpha,12alpha-dihydroxy-7-oxo-5beta-cholanate <-> cholate + NAD(+)  (intracellular)
   KEGG R02792

478. MNXR23950_i, EC 1.3.1.9
   H(+) + NADH(2-) + a trans oct-2-enoyl-[acp] <-> an octanoyl-[acp] + NAD(+)  (intracellular)
   Genes: MetaCyc_GH04_407_MONOMER

479. MNXR37188_i, EC 1.1.1.57
   H(+) + NADH(2-) + keto-D-fructuronate <-> D-mannonate + NAD(+)  (intracellular)
   Genes: MetaCyc_GH04_2930_MONOMER

480. MNXR23949_i, EC 1.3.1.9
   H(+) + NADH(2-) + a trans hex-2-enoyl-[acp] <-> a hexanoyl-[acp] + NAD(+)  (intracellular)

481. acyl-[acyl-carrier-protein]:NAD+ oxidoreductase (MNXR56671_i), EC 1.3.1.9
   H(+) + NADH(2-) + a trans-2-enoyl-[acyl-carrier protein] <-> NAD(+) + acyl-[acyl-carrier protein]  (intracellular)
   Genes: MetaCyc_GH04_407_MONOMER
   KEGG R01403

482. MNXR21503_i
   H(+) + NADH(2-) + 3-dehydrocholate <-> isocholate + NAD(+)  (intracellular)

483. MNXR61624_i, EC 1.2.1.-
   CoA + 4-methyl-2-oxopentanoate + NAD(+) <-> NADH(2-) + CO(2) + isovaleryl-CoA  (intracellular)
   Genes: MetaCyc_GH04_2570_MONOMER

484. MNXR22886_i, EC 4.1.1.72
   H(+) + 3-methyl-2-oxobutanoate <-> CO(2) + isobutyraldehyde  (intracellular)

485. MNXR22890_i, EC 1.1.1.1
   H(+) + NADH(2-) + isobutyraldehyde <-> isobutanol + NAD(+)  (intracellular)
   Genes: MetaCyc_GH04_1239_MONOMER or MetaCyc_GH04_679_MONOMER or MetaCyc_GH04_998_MONOMER

486. MNXR22908_i, EC 1.1.1.1
   H(+) + NADH(2-) + 2-methylbutanal <-> 2-methylbutan-1-ol + NAD(+)  (intracellular)
   Genes: MetaCyc_GH04_1239_MONOMER or MetaCyc_GH04_679_MONOMER or MetaCyc_GH04_998_MONOMER

487. MNXR22689_i, EC 1.1.1.1
   H(+) + NADH(2-) + 3-indoleglycolaldehyde <-> NAD(+) + indole-3-glycol  (intracellular)
   Genes: MetaCyc_GH04_1239_MONOMER or MetaCyc_GH04_679_MONOMER or MetaCyc_GH04_998_MONOMER

488. MNXR21032_i, EC 1.1.1.1
   H(+) + NADH(2-) + (5-hydroxyindol-3-yl)acetaldehyde <-> NAD(+) + 5-hydroxytryptophol  (intracellular)
   Genes: MetaCyc_GH04_1239_MONOMER or MetaCyc_GH04_679_MONOMER or MetaCyc_GH04_998_MONOMER

489. 3-Methylbutanol:NAD(P) oxidoreductase (MNXR16261_i), EC 1.1.1.1, 1.1.1.265
   H(+) + NADH(2-) + 3-methylbutanal <-> isoamylol + NAD(+)  (intracellular)
   Genes: MetaCyc_GH04_1239_MONOMER or MetaCyc_GH04_679_MONOMER or MetaCyc_GH04_998_MONOMER
   KEGG R05685

490. MNXR61443_i, EC 1.1.1.178
   H(+) + NADH(2-) + 2-methylacetoacetyl-CoA(4-) <-> 2-methyl-3-hydroxybutyryl-CoA + NAD(+)  (intracellular)
   Genes: MetaCyc_GH04_1521_MONOMER

491. MNXR64201_i, EC 4.2.1.17
   H2O + 2-methylbut-2-enoyl-CoA <-> 2-methyl-3-hydroxybutyryl-CoA  (intracellular)
   Genes: MetaCyc_GH04_1520_MONOMER or MetaCyc_GH04_3683_MONOMER or MetaCyc_GH04_773_MONOMER

492. RXN66-478
   phytol + NAD(+) <-> phytenal: C20H38O + NADH(2-) + H(+)  (intracellular)
   Genes: MetaCyc_GH04_1239_MONOMER or MetaCyc_GH04_679_MONOMER or MetaCyc_GH04_998_MONOMER

493. (S)-3-methyl-2-oxopentanoate:NAD+ 2-oxidoreductase (CoA-methylbutanoylating) (MNXR32040_i), EC 1.2.1.-, 1.2.1.25
   CoA + (S)-3-methyl-2-oxovalerate + NAD(+) <-> NADH(2-) + CO(2) + 2-methylbutanoyl-CoA  (intracellular)
   Genes: MetaCyc_GH04_1710_MONOMER
   KEGG R03171

494. MNXR11510_i, EC 6.3.4.6
   2 H(+) + urea-1-carboxylate + ADP + phosphate <-> urea + CO(2) + H2O + ATP  (intracellular)

495. 4-(phosphonooxy)threonine:NAD oxidoreductase (MNXR16307_i), EC 1.1.1.262
   NADH(2-) + 3-ammonio-2-oxopropyl phosphate(1-) + CO(2) <-> 4-(phosphonooxy)-L-threonine + NAD(+)  (intracellular)
   Genes: MetaCyc_GH04_7_MONOMER or MetaCyc_GH04_996_MONOMER
   KEGG R05837

496. MNXR21100_i, EC 1.1.1.1
   H(+) + NADH(2-) + 3-methoxy-4-hydroxyphenylglycolaldehyde <-> 3-methoxy-4-hydroxyphenylglycol + NAD(+)  (intracellular)
   Genes: MetaCyc_GH04_1239_MONOMER or MetaCyc_GH04_679_MONOMER or MetaCyc_GH04_998_MONOMER

497. Secondary_alcohol:NAD+ oxidoreductase (MNXR8926_i), EC 1.1.1.1, 1.1.1.-
   H(+) + NADH(2-) + ketone <-> a secondary alcohol + NAD(+)  (intracellular)
   Genes: MetaCyc_GH04_1239_MONOMER or MetaCyc_GH04_679_MONOMER or MetaCyc_GH04_998_MONOMER
   KEGG R00624

498. MNXR22914_i, EC 1.1.1.1
   H(+) + NADH(2-) + 3-methylthiopropanal <-> 3-methylthiopropanol + NAD(+)  (intracellular)
   Genes: MetaCyc_GH04_1239_MONOMER or MetaCyc_GH04_679_MONOMER or MetaCyc_GH04_998_MONOMER

499. MNXR20704_i, EC 1.2.1.3
   H2O + octanal + NAD(+) <-> 2 H(+) + NADH(2-) + octanoate  (intracellular)
   Genes: MetaCyc_GH04_677_MONOMER

500. [eIF5A-precursor]-deoxyhypusine:NAD+ oxidoreductase (MNXR60418_i), EC 2.5.1.46
   H(+) + NADH(2-) + an [eIF5A-precursor]-N-(4-aminobutylidene)-lysine <-> an [eIF5A-precursor]-deoxyhypusine + NAD(+)  (intracellular)
   Genes: MetaCyc_GH04_1567_MONOMER
   KEGG R07478

501. MNXR19533_i, EC 2.5.1.46
   H(+) + an [eIF5A-precursor]-deoxyhypusine + propane-1,3-diamine <-> spermidine(3+) + an [eIF5A-precursor]-lysine  (intracellular)
   Genes: MetaCyc_GH04_1567_MONOMER

502. MNXR62977_i
   an [eIF5A-precursor]-lysine + a [protein]-N-(4-aminobutylidene)-lysine <-> a [protein]-L-lysine + an [eIF5A-precursor]-N-(4-aminobutylidene)-lysine  (intracellular)
   Genes: MetaCyc_GH04_1567_MONOMER

503. MNXR62976_i
   H(+) + propane-1,3-diamine + a [protein]-N-(4-aminobutylidene)-lysine <-> N-[(E)-4-ammoniobutylidene]propane-1,3-diaminium + a [protein]-L-lysine  (intracellular)
   Genes: MetaCyc_GH04_1567_MONOMER

504. spermidine:NAD+ oxidoreductase (MNXR17329_i), EC 2.5.1.46
   H(+) + NADH(2-) + N-[(E)-4-ammoniobutylidene]propane-1,3-diaminium <-> spermidine(3+) + NAD(+)  (intracellular)
   Genes: MetaCyc_GH04_1567_MONOMER
   KEGG R07477

505. MNXR37719_i, EC 1.5.1.-
   5,6,7,8-tetrahydrobiopterin + NAD(+) <-> H(+) + NADH(2-) + 7,8-dihydrobiopterin  (intracellular)

506. MNXR37718_i, EC 4.2.1.96
   4a-hydroxytetrahydrobiopterin <-> H2O + 7,8-dihydrobiopterin  (intracellular)
   Genes: MetaCyc_GH04_2863_MONOMER

507. MNXR22348_i
   NADH(2-) + H2O <-> (6S)-6beta-hydroxy-1,4,5,6-tetrahydronicotinamide adenine dinucleotide  (intracellular)

508. MNXR2041_i, EC 6.2.1.2, 6.2.1.3
   diphosphate(3-) + AMP + octanoyl-CoA(4-) <-> CoA + ATP + octanoate  (intracellular)

509. MNXR61480_i, EC 1.2.7.3
   CO(2) + 2 reduced ferredoxin + succinyl-CoA <-> CoA + 2 oxidized ferredoxin + 2-oxoglutarate  (intracellular)

510. plastocyanin:ferredoxin oxidoreductase (light-dependent) (MNXR61180_i), EC 1.97.1.12
   reduced ferredoxin + an oxidized plastocyanin <-> oxidized ferredoxin + hnu + a reduced plastocyanin  (intracellular)
   KEGG R09542

511. MNXR26753_i, EC 1.10.3.9
   2 plastoquinol-9 + dioxygen <-> 2 plastoquinone-9 + 2 H2O + 4 hnu  (intracellular)
   Genes: MetaCyc_GH04_1616_MONOMER or MetaCyc_GH04_2230_MONOMER

512. MNXR62581_i, EC 1.6.5.2
   H(+) + plastoquinone-9 + NADPH <-> plastoquinol-9 + NADP(+)  (intracellular)
   Genes: MetaCyc_GH04_1607_MONOMER or MetaCyc_GH04_1609_MONOMER or MetaCyc_GH04_1617_MONOMER or MetaCyc_GH04_2231_MONOMER or MetaCyc_GH04_3387_MONOMER

513. Plastoquinol:oxidized-plastocyanin oxidoreductase (MNXR60778_i), EC 1.10.9.1, 1.10.99.1
   2 H(+) + plastoquinol-9 + 2 an oxidized plastocyanin <-> 4 H(+) + plastoquinone-9 + 2 a reduced plastocyanin  (intracellular)
   KEGG R08409

514. protein-dithiol:NADP+ oxidoreductase (MNXR7442_i), EC 1.8.1.8
   H(+) + [protein]-disulfide + NADPH <-> [protein]-dithiol + NADP(+)  (intracellular)
   Genes: MetaCyc_GH04_1076_MONOMER or MetaCyc_GH04_3656_MONOMER
   KEGG R03914

515. RXN-14023
   glycolaldehyde + H(+) + NADPH <-> ethylene glycol + NADP(+)  (intracellular)
   Genes: MetaCyc_GH04_677_MONOMER

516. MNXR62516_i, EC 1.2.1.-
   H(+) + H(+) + apo-4'-lycopenoate + NADPH <-> apo-4'-lycopenal + H2O + NADP(+)  (intracellular)
   Genes: MetaCyc_GH04_677_MONOMER

517. MNXR22990_i, EC 1.3.1.34
   H(+) + NADPH + a trans-2,trans-4-dienoyl-CoA <-> a trans-2-enoyl-CoA + NADP(+)  (intracellular)
   Genes: MetaCyc_GH04_1521_MONOMER

518. MNXR20332_i, EC 5.3.3.8
   a cis-3-enoyl-CoA <-> a trans-2-enoyl-CoA  (intracellular)
   Genes: MetaCyc_GH04_773_MONOMER

519. MNXR22911_i, EC 4.2.1.119
   H2O + a trans-2-enoyl-CoA <-> a (3R)-3-hydroxyacyl-CoA  (intracellular)
   Genes: MetaCyc_GH04_1520_MONOMER or MetaCyc_GH04_3683_MONOMER

520. MNXR22956_i, EC 4.2.1.17
   a cis-2-enoyl-CoA + H2O <-> a (3R)-3-hydroxyacyl-CoA  (intracellular)
   Genes: MetaCyc_GH04_1520_MONOMER or MetaCyc_GH04_3683_MONOMER or MetaCyc_GH04_773_MONOMER

521. MNXR22202_i, EC 1.3.1.34
   NADPH + a trans-2,trans-4-dienoyl-CoA <-> NADP(+) + a trans-3-enoyl-CoA  (intracellular)
   Genes: MetaCyc_GH04_1521_MONOMER

522. MNXR22954_i, EC 1.3.1.34
   H(+) + NADP(+) + a trans-3-enoyl-CoA <-> a 2-trans-4-cis-dienoyl-CoA + NADPH  (intracellular)
   Genes: MetaCyc_GH04_1521_MONOMER

523. MNXR20300_i, EC 1.3.1.34
   H(+) + trans-Δ2, cis-Δ4-decadienoyl-CoA + NADPH <-> NADP(+) + trans-dec-2-enoyl-CoA  (intracellular)
   Genes: MetaCyc_GH04_1521_MONOMER

524. MNXR3146_i, EC 1.1.1.86
   H(+) + (S)-2-hydroxy-2-ethyl-3-oxobutanoate + NADPH <-> (2R,3R)-2,3-dihydroxy-3-methylpentanoate + NADP(+)  (intracellular)
   Genes: MetaCyc_GH04_2309_MONOMER

525. lactaldehyde:NADP+ oxidoreductase (MNXR8601_i), EC 1.1.1.283
   H(+) + methylglyoxal + NADPH <-> lactaldehyde + NADP(+)  (intracellular)
   Genes: MetaCyc_GH04_131_MONOMER
   KEGG R07139

526. L-serine:NADP+ 3-oxidoreductase (MNXR3337_i), EC 1.1.1.276
   2 H(+) + L-3-oxoalaninate + NADPH <-> NADP(+) + L-serine  (intracellular)
   Genes: MetaCyc_GH04_5269_MONOMER
   KEGG R06126

527. MNXR62701_i
   H(+) + NADPH + selenodiglutathione(2-) <-> H(+) + NADP(+) + glutathione + glutathioselenol(1-)  (intracellular)

528. MNXR62703_i
   H(+) + NADPH + glutathioselenol(1-) <-> NADP(+) + glutathione + hydrogen selenide  (intracellular)

529. MNXR23659_i, EC 2.3.2.2
   hypoglycin A + glutathione <-> hypoglycin B + L-cysteinylglycine  (intracellular)
   Genes: MetaCyc_GH04_3933_MONOMER or MetaCyc_GH04_5178_MONOMER

530. MNXR62674_i, EC 1.8.4.9
   3 H(+) + selenous acid + AMP + glutathione disulfide(2-) <-> 2 H(+) + adenosine 5'-phosphoselenate + 2 glutathione  (intracellular)

531. Ferredoxin:NADP+ oxidoreductase (MNXR2293_i), EC 1.18.1.2
   H(+) + 2 reduced ferredoxin + NADP(+) <-> 2 oxidized ferredoxin + NADPH  (intracellular)
   Genes: MetaCyc_GH04_3010_MONOMER
   KEGG R01195

532. O3-Acetyl-L-serine acetate-lyase (adding hydrogen sulfide) (MNXR15376_i), EC 2.5.1.47
   2 H(+) + acetate + L-selenocysteine zwitterion <-> H(+) + O-acetyl-L-serine zwitterion + hydrogen selenide  (intracellular)
   Genes: MetaCyc_GH04_2968_MONOMER or MetaCyc_GH04_3428_MONOMER or MetaCyc_GH04_4181_MONOMER or MetaCyc_GH04_4695_MONOMER
   KEGG R03601

533. R09094 (MNXR55423_i)
   H(+) + formate <-> CO(2) + H2  (intracellular)
   Genes: MetaCyc_GH04_3807_MONOMER
   KEGG R09094

534. MNXR63219_i
   H(+) + a 2(R)-hydroperoxy fatty acid <-> CO(2) + H2O + fatty aldehyde  (intracellular)

535. MNXR22554_i, EC 3.5.3.1
   H(+) + urea + L-canaline <-> L-canavanine + H2O  (intracellular)
   Genes: MetaCyc_GH04_754_MONOMER or MetaCyc_GH04_2799_MONOMER or MetaCyc_GH04_3602_MONOMER

536. MNXR22505_i, EC 4.3.2.1
   L-canavanine + fumarate(2-) <-> canavaninosuccinate  (intracellular)
   Genes: MetaCyc_GH04_1057_MONOMER

537. MNXR20784_i, EC 6.3.4.5
   H(+) + canavaninosuccinate + diphosphate(3-) + AMP <-> O-ureidohomoserine + ATP + L-aspartate(1-)  (intracellular)
   Genes: MetaCyc_GH04_1049_MONOMER

538. N4-(beta-N-Acetyl-D-glucosaminyl)-L-asparagine amidohydrolase (MNXR6612_i), EC 3.5.1.26
   H2O + N(4)-(beta-N-acetyl-D-glucosaminyl)-L-asparagine zwitterion <-> H(+) + N-acetyl-beta-D-glucosaminylamine + L-aspartate(1-)  (intracellular)
   Genes: MetaCyc_GH04_3944_MONOMER
   KEGG R03421

539. MNXR61630_i, EC 2.8.3.5
   3-oxo monocarboxylic acid + succinyl-CoA <-> 3-oxo-fatty acyl-CoA(4-) + succinate(2-)  (intracellular)
   Genes: MetaCyc_GH04_4723_MONOMER or MetaCyc_GH04_4726_MONOMER

540. MNXR61995_i, EC 2.3.1.16
   CoA + 3-oxo-fatty acyl-CoA(4-) <-> acetyl-CoA(4-) + a 2,3,4-saturated fatty acyl CoA  (intracellular)
   Genes: MetaCyc_GH04_20_MONOMER

541. MNXR37180_i, EC 2.3.1.79
   CoA + 1-O-acetylmaltose <-> acetyl-CoA(4-) + beta-maltose  (intracellular)
   Genes: MetaCyc_GH04_4826_MONOMER

542. MNXR61672_i, EC 3.2.1.1
   starch + H2O <-> glucose + beta-maltose  (intracellular)
   Genes: MetaCyc_GH04_2204_MONOMER or MetaCyc_GH04_3860_MONOMER

543. MNXR62565_i, EC 3.2.1.-
   starch + H2O <-> D-glucopyranose + linear maltodextrin + beta-maltose  (intracellular)
   Genes: MetaCyc_GH04_2204_MONOMER or MetaCyc_GH04_3860_MONOMER

544. MNXR61690_i, EC 3.2.1.141
   alpha,alpha-trehalose + linear maltodextrin <-> a maltooligosyl-trehalose  (intracellular)
   Genes: MetaCyc_GH04_2204_MONOMER or MetaCyc_GH04_3860_MONOMER or MetaCyc_GH04_318_MONOMER or MetaCyc_GH04_3847_MONOMER

545. MNXR61837_i, EC 5.4.99.15
   linear maltodextrin <-> a maltooligosyl-trehalose  (intracellular)
   Genes: MetaCyc_GH04_317_MONOMER

546. 1,4-alpha-D-Glucan:orthophosphate alpha-D-glucosyltransferase (MNXR59286_i), EC 2.4.1.1
   linear maltodextrin + phosphate <-> linear maltodextrin + alpha-D-glucose 1-phosphate(2-)  (intracellular)
   Genes: MetaCyc_GH04_2470_MONOMER
   KEGG R01821, R06050

547. MNXR63227_i, EC 3.2.1.68
   H2O + glycogen <-> linear maltodextrin  (intracellular)
   Genes: MetaCyc_GH04_319_MONOMER

548. MNXR62566_i, EC 2.4.1.25
   linear maltodextrin + alpha-D-glucose <-> linear maltodextrin + beta-maltose  (intracellular)
   Genes: MetaCyc_GH04_317_MONOMER

549. MNXR36980_i, EC 5.4.99.16
   alpha,alpha-trehalose <-> beta-maltose  (intracellular)
   Genes: MetaCyc_GH04_2203_MONOMER or MetaCyc_GH04_3859_MONOMER

550. MNXR36903_i, EC 3.2.1.68
   H2O + a 1-6-α-D-glucan <-> a 1-6-α-D-glucan + beta-maltose  (intracellular)
   Genes: MetaCyc_GH04_319_MONOMER

551. MNXR39730_i, EC 2.4.1.25
   beta-D-glucose + alpha-maltotetraose <-> alpha-maltotriose + beta-maltose  (intracellular)
   Genes: MetaCyc_GH04_317_MONOMER

552. MNXR39720_i, EC 3.2.1.20
   H2O + alpha-maltotriose <-> beta-maltose + alpha-D-glucose  (intracellular)
   Genes: MetaCyc_GH04_2904_MONOMER

553. MNXR14470_i, EC 3.2.1.-, 3.2.1.20, 3.2.1.3
   H2O + nigerose <-> 2 alpha-D-glucose  (intracellular)
   Genes: MetaCyc_GH04_454_MONOMER or MetaCyc_GH04_475_MONOMER or MetaCyc_GH04_477_MONOMER or MetaCyc_GH04_481_MONOMER or MetaCyc_GH04_487_MONOMER or MetaCyc_GH04_497_MONOMER or MetaCyc_GH04_503_MONOMER or MetaCyc_GH04_504_MONOMER or MetaCyc_GH04_607_MONOMER or MetaCyc_GH04_608_MONOMER or MetaCyc_GH04_610_MONOMER or MetaCyc_GH04_740_MONOMER or MetaCyc_GH04_745_MONOMER or MetaCyc_GH04_809_MONOMER or MetaCyc_GH04_811_MONOMER or MetaCyc_GH04_812_MONOMER or MetaCyc_GH04_957_MONOMER or MetaCyc_GH04_991_MONOMER or MetaCyc_GH04_1021_MONOMER or MetaCyc_GH04_1037_MONOMER or MetaCyc_GH04_1039_MONOMER or MetaCyc_GH04_2001_MONOMER or MetaCyc_GH04_2016_MONOMER or MetaCyc_GH04_2049_MONOMER or MetaCyc_GH04_2101_MONOMER or MetaCyc_GH04_2187_MONOMER or MetaCyc_GH04_2326_MONOMER or MetaCyc_GH04_2344_MONOMER or MetaCyc_GH04_2370_MONOMER or MetaCyc_GH04_2512_MONOMER or MetaCyc_GH04_2683_MONOMER or MetaCyc_GH04_2819_MONOMER or MetaCyc_GH04_2897_MONOMER or MetaCyc_GH04_2907_MONOMER or MetaCyc_GH04_2928_MONOMER or MetaCyc_GH04_2929_MONOMER or MetaCyc_GH04_3435_MONOMER or MetaCyc_GH04_3978_MONOMER or MetaCyc_GH04_4216_MONOMER or MetaCyc_GH04_4362_MONOMER or MetaCyc_GH04_4474_MONOMER or MetaCyc_GH04_4506_MONOMER or MetaCyc_GH04_4515_MONOMER or MetaCyc_GH04_4553_MONOMER or MetaCyc_GH04_4645_MONOMER or MetaCyc_GH04_4758_MONOMER or MetaCyc_GH04_5117_MONOMER or MetaCyc_GH04_5141_MONOMER or MetaCyc_GH04_5144_MONOMER or MetaCyc_GH04_5145_MONOMER or MetaCyc_GH04_5200_MONOMER or MetaCyc_GH04_5235_MONOMER

554. MNXR61734_i, EC 3.2.1.1, 3.2.1.98
   H2O + alpha-D-glucose <-> alpha-maltohexaose + alpha-D-glucose  (intracellular)
   Genes: MetaCyc_GH04_2204_MONOMER or MetaCyc_GH04_3860_MONOMER

555. MNXR61869_i, EC 3.2.1.1
   H2O + alpha-D-glucose <-> alpha-maltopentaose + alpha-D-glucose  (intracellular)
   Genes: MetaCyc_GH04_2204_MONOMER or MetaCyc_GH04_3860_MONOMER

556. MNXR61970_i, EC 2.4.1.18
   alpha-D-glucose <-> glycogen  (intracellular)
   Genes: MetaCyc_GH04_2202_MONOMER or MetaCyc_GH04_5199_MONOMER

557. MNXR22897_i, EC 2.4.1.18
   glycogen <-> a glucosylated glycogenin  (intracellular)

558. MNXR37145_i, EC 2.4.1.1
   alpha-maltotetraose + alpha-D-glucose 1-phosphate(2-) <-> glycogen + phosphate  (intracellular)
   Genes: MetaCyc_GH04_2470_MONOMER

559. MNXR61973_i, EC 2.4.1.1
   limit dextrin + alpha-D-glucose 1-phosphate(2-) <-> glycogen + phosphate  (intracellular)
   Genes: MetaCyc_GH04_2470_MONOMER

560. MNXR63373_i, EC 2.4.1.18
   alpha-D-glucose <-> starch  (intracellular)
   Genes: MetaCyc_GH04_2202_MONOMER or MetaCyc_GH04_5199_MONOMER

561. MNXR22478_i, EC 3.2.1.1
   starch + H2O <-> a large-branched glucan  (intracellular)
   Genes: MetaCyc_GH04_2204_MONOMER or MetaCyc_GH04_3860_MONOMER

562. MNXR61972_i, EC 2.4.1.21
   ADP + alpha-D-glucose <-> ADP-D-glucose + alpha-D-glucose  (intracellular)
   Genes: MetaCyc_GH04_1655_MONOMER or MetaCyc_GH04_5198_MONOMER

563. MNXR13851_i, EC 3.2.1.28
   beta-D-glucose + alpha-D-glucose <-> alpha,alpha-trehalose + H2O  (intracellular)
   Genes: MetaCyc_GH04_1267_MONOMER

564. MNXR63885_i, EC 2.4.1.1
   phosphate + alpha-D-glucose <-> alpha-D-glucose 1-phosphate(2-) + alpha-D-glucose  (intracellular)
   Genes: MetaCyc_GH04_2470_MONOMER

565. MNXR14493_i, EC 3.2.1.107, 3.2.1.20, 3.2.1.22, 3.2.1.48, 3.2.1.84
   H2O + alpha-maltose <-> 2 alpha-D-glucose  (intracellular)
   Genes: MetaCyc_GH04_2904_MONOMER

566. MNXR62020_i, EC 3.2.1.20
   H2O + alpha-D-glucose <-> alpha-D-glucose + alpha-D-glucose  (intracellular)
   Genes: MetaCyc_GH04_2904_MONOMER

567. MNXR22483_i, EC 2.4.1.25
   a long-linear glucan + alpha-D-glucose <-> a short glucan  (intracellular)
   Genes: MetaCyc_GH04_317_MONOMER

568. MNXR22480_i, EC 3.2.1.1
   H2O + a long-linear glucan <-> a short glucan  (intracellular)
   Genes: MetaCyc_GH04_2204_MONOMER or MetaCyc_GH04_3860_MONOMER

569. MNXR37313_i
   beta-D-glucose 1-phosphate(2-) <-> alpha-D-glucose 1-phosphate(2-)  (intracellular)

570. MNXR39737_i, EC 2.4.1.1
   alpha-maltotriose + alpha-D-glucose 1-phosphate(2-) <-> alpha-maltotetraose + phosphate  (intracellular)
   Genes: MetaCyc_GH04_2470_MONOMER

571. MNXR63884_i, EC 3.2.1.33
   H2O + limit dextrin <-> alpha-maltotetraose + a debranched limit dextrin  (intracellular)
   Genes: MetaCyc_GH04_3284_MONOMER

572. MNXR19762_i, EC 3.2.1.33
   beta-D-glucose + a debranched limit dextrin <-> a limit dextrin with short branches + H2O  (intracellular)
   Genes: MetaCyc_GH04_3284_MONOMER

573. MNXR63669_i, EC 2.4.1.25
   limit dextrin <-> a limit dextrin with short branches  (intracellular)
   Genes: MetaCyc_GH04_317_MONOMER

574. MNXR37839_i, EC 2.4.1.1
   alpha-D-glucose 1-phosphate(2-) <-> a debranched limit dextrin + phosphate  (intracellular)
   Genes: MetaCyc_GH04_2470_MONOMER

575. MNXR37560_i, EC 2.4.1.1
   a linear malto-oligosaccharide + phosphate <-> a linear malto-oligosaccharide + alpha-D-glucose 1-phosphate(2-)  (intracellular)
   Genes: MetaCyc_GH04_2470_MONOMER

576. MNXR37545_i, EC 3.2.1.68
   an exposed unphosphorylated, (α-1,6)-branched malto-oligosaccharide tail on amylopectin + H2O <-> a linear malto-oligosaccharide + amylopectin  (intracellular)
   Genes: MetaCyc_GH04_319_MONOMER

577. MNXR37629_i, EC 2.4.1.1
   a long-linear glucan + phosphate <-> a long-linear glucan + alpha-D-glucose 1-phosphate(2-)  (intracellular)
   Genes: MetaCyc_GH04_2470_MONOMER

578. D-Glucose-1-phosphate phosphohydrolase (MNXR33042_i), EC 3.1.3.10
   H2O + alpha-D-glucose 1-phosphate(2-) <-> D-glucopyranose + phosphate  (intracellular)
   KEGG R00304

579. MNXR61962_i, EC 5.3.1.5
   D-glucopyranose <-> keto-D-fructose  (intracellular)
   Genes: MetaCyc_GH04_524_MONOMER or MetaCyc_GH04_640_MONOMER or MetaCyc_GH04_1679_MONOMER or MetaCyc_GH04_2343_MONOMER or MetaCyc_GH04_2916_MONOMER or MetaCyc_GH04_2985_MONOMER or MetaCyc_GH04_2992_MONOMER or MetaCyc_GH04_3019_MONOMER or MetaCyc_GH04_3499_MONOMER or MetaCyc_GH04_4000_MONOMER or MetaCyc_GH04_4016_MONOMER or MetaCyc_GH04_4215_MONOMER or MetaCyc_GH04_4017_MONOMER

580. MNXR37417_i, EC 2.7.1.4
   H(+) + ADP + beta-D-fructofuranose 6-phosphate(2-) <-> keto-D-fructose + ATP  (intracellular)
   Genes: MetaCyc_GH04_4844_MONOMER

581. MNXR63194_i, EC 3.2.1.80
   H2O + 1(F)-beta-D-fructosylsucrose <-> keto-D-fructose + sucrose  (intracellular)
   Genes: MetaCyc_GH04_4843_MONOMER

582. MNXR62592_i, EC 2.4.1.25
   alpha-maltotriose + glucan <-> D-glucopyranose + glucan  (intracellular)
   Genes: MetaCyc_GH04_317_MONOMER

583. MNXR63950_i, EC 2.3.1.16, 2.3.1.n11
   CoA + 3-oxo-5,6-dehydrosuberyl-CoA <-> acetyl-CoA(4-) + 2,3-dehydroadipyl-CoA  (intracellular)
   Genes: MetaCyc_GH04_20_MONOMER

584. MNXR63951_i, EC 4.2.1.17
   H2O + 2,3-dehydroadipyl-CoA <-> 3-hydroxyadipyl-CoA  (intracellular)
   Genes: MetaCyc_GH04_1520_MONOMER or MetaCyc_GH04_3683_MONOMER or MetaCyc_GH04_773_MONOMER

585. MNXR63213_i, EC 2.3.1.174
   CoA + 3-oxoadipyl-CoA(5-) <-> acetyl-CoA(4-) + succinyl-CoA  (intracellular)
   Genes: MetaCyc_GH04_20_MONOMER

586. MNXR22325_i, EC 2.3.1.16
   CoA + 3,22-dioxochol-4-en-24-oyl-CoA <-> acetyl-CoA(4-) + 3-oxo-23,24-bisnorchol-4-en-22-oyl-CoA  (intracellular)
   Genes: MetaCyc_GH04_20_MONOMER

587. RXN-13871
   3-amino-4-hydroxybenzaldehyde + acetyl-CoA(4-) <-> 3-acetylamino-4-hydroxybenzaldehyde: C9H9NO3 + CoA  (intracellular)
   Genes: MetaCyc_GH04_4115_MONOMER

588. RXN-13870
   3-amino-4-hydroxybenzoate: C7H6NO3 + acetyl-CoA(4-) <-> 3-acetylamino-4-hydroxybenzoate: C9H8NO4 + CoA  (intracellular)
   Genes: MetaCyc_GH04_4115_MONOMER

589. MNXR63113_i, EC 2.3.1.16
   CoA + 3-oxodecanoyl-CoA <-> acetyl-CoA(4-) + octanoyl-CoA(4-)  (intracellular)

590. MNXR61888_i, EC 2.3.1.5
   aromatic amine + acetyl-CoA(4-) <-> CoA + N-phenylacetamide  (intracellular)
   Genes: MetaCyc_GH04_4115_MONOMER

591. MNXR21332_i, EC 2.3.1.16
   CoA + 4-hydroxybenzoyl-acetyl-CoA <-> acetyl-CoA(4-) + 4-hydroxybenzoyl-CoA(4-)  (intracellular)
   Genes: MetaCyc_GH04_20_MONOMER

592. MNXR22341_i, EC 6.2.1.3
   diphosphate(3-) + AMP + 3-[(3aS,4S,7aS)-7a-methyl-1,5-dioxo-octahydro-1H-inden-4-yl]propanoyl-CoA <-> CoA + ATP + 9,17-dioxo-1,2,3,4,10,19-hexanorandrostan-5-oate  (intracellular)
   Genes: MetaCyc_GH04_25_MONOMER or MetaCyc_GH04_3354_MONOMER

593. MNXR55347_i, EC 6.2.1.3
   diphosphate(3-) + AMP + α-linolenoyl-CoA <-> CoA + ATP + alpha-linolenate  (intracellular)
   Genes: MetaCyc_GH04_25_MONOMER or MetaCyc_GH04_3354_MONOMER

594. MNXR62670_i, EC 6.2.1.3
   2 H(+) + 3-oxocholest-4-en-26-oate + CoA + ATP <-> diphosphate(3-) + AMP + 3-oxocholest-4-en-26-oyl-CoA  (intracellular)
   Genes: MetaCyc_GH04_25_MONOMER or MetaCyc_GH04_3354_MONOMER

595. MNXR62726_i, EC 6.2.1.3
   diphosphate(3-) + AMP + eicosapentaenoyl-CoA <-> CoA + all-cis-5,8,11,14,17-icosapentaenoate + ATP  (intracellular)
   Genes: MetaCyc_GH04_25_MONOMER or MetaCyc_GH04_3354_MONOMER

596. MNXR20176_i, EC 6.3.4.15
   a biotinylated [BCCP monomer] + diphosphate(3-) + AMP <-> a [biotin-carboxyl-carrier protein monomer] + ATP + biotin  (intracellular)
   Genes: MetaCyc_GH04_1074_MONOMER

597. MNXR1994_i, EC 6.2.1.3
   caprate + CoA + ATP <-> diphosphate(3-) + AMP + decanoyl-CoA  (intracellular)

598. MNXR63860_i, EC 2.7.7.77
   H(+) + MoO2-molybdopterin cofactor + GTP <-> diphosphate(3-) + Mo(VI)-molybdopterin guanine dinucleotide  (intracellular)
   Genes: MetaCyc_GH04_2718_MONOMER

599. RXN66-480
   phytenate: C20H37O2 + ATP + CoA <-> phytenoyl-CoA: C41H68N7O17P3S + AMP + diphosphate(3-)  (intracellular)
   Genes: MetaCyc_GH04_25_MONOMER or MetaCyc_GH04_3354_MONOMER

600. RXN66-484
   pristanate + CoA + ATP <-> pristanoyl-CoA + diphosphate(3-) + AMP  (intracellular)

601. MNXR55353_i, EC 6.2.1.3
   diphosphate(3-) + (Z)-15-tetracosenoyl-CoA + AMP <-> CoA + ATP + nervonate  (intracellular)
   Genes: MetaCyc_GH04_25_MONOMER or MetaCyc_GH04_3354_MONOMER

602. MNXR24844_i, EC 2.7.7.72
   ATP + a tRNA precursor + 2 CTP(3-) <-> 3 diphosphate(3-) + a tRNA containing a 3' CCA end  (intracellular)
   Genes: MetaCyc_GH04_2455_MONOMER

603. MNXR20434_i, EC 2.7.7.42
   ATP + a glutamine synthase <-> diphosphate(3-) + adenylyl-glutamine synthase  (intracellular)
   Genes: MetaCyc_GH04_3244_MONOMER

604. CTP:N-acylneuraminate cytidylyltransferase (MNXR57146_i), EC 2.7.7.43
   diphosphate(3-) + CMP-N-acyl-beta-neuraminate <-> N-acylneuraminate + CTP(3-)  (intracellular)
   Genes: MetaCyc_GH04_1839_MONOMER
   KEGG R02599

605. MNXR63935_i, EC 2.5.1.75
   Dimethylallyl diphosphate + polynucleotide <-> diphosphate(3-) + a tRNA containing N6-dimethylallyladenosine  (intracellular)
   Genes: MetaCyc_GH04_1637_MONOMER or MetaCyc_GH04_2453_MONOMER